AGORA 1.03 Porphyromonas endodontalis ATCC 35406: Ubiquinone and other terpenoid-quinone biosynthesis
Organism: Porphyromonas endodontalis ATCC 35406
6 reactions and 1 gene.

1. 1,4-dihydroxy-2-naphthoate octaprenyltransferase (DHNAOT)
   1,4-Dihydroxy-2-naphthoate + all-trans-Octaprenyl diphosphate -> 2-Demethylmenaquinone 8 + CO2 + H+ + Diphosphate  (cytosol)
   Genes: 553175.3.peg.1771

2. 2-octaprenyl-6-methoxyphenol hydroxylase (anaerobic) (OMPHHX3)
   2-Octaprenyl-6-methoxyphenol + 2 ATP + 3 H2O + NAD+ -> 2-Octaprenyl-6-methoxy-1,4-benzoquinol + 2 ADP + 3 H+ + NADH + 2 phosphate  (cytosol)

3. 2-Octaprenyl-6-methoxy-benzoquinol methylase (OMBZLM), EC 2.1.1.201
   2-Octaprenyl-6-methoxy-1,4-benzoquinol + S-Adenosyl-L-methionine -> 2-Octaprenyl-3-methyl-6-methoxy- 1,4-benzoquinol + S-Adenosyl-L-homocysteine + H+  (cytosol)

4. 2-Octaprenyl-3-methyl-6-methoxy-1,4-benzoquinol hydroxylase (anaerobic) (OMMBLHX3)
   2-Octaprenyl-3-methyl-6-methoxy- 1,4-benzoquinol + 2 ATP + 3 H2O + NAD+ -> 2-Octaprenyl-3-methyl-5-hydroxy-6-methoxy-1,4-benzoquinol + 2 ADP + 3 H+ + NADH + 2 phosphate  (cytosol)

5. 3-Dimethylubiquinonol 3-methyltransferase (DMQMT), EC 2.1.1.64
   2-Octaprenyl-3-methyl-5-hydroxy-6-methoxy-1,4-benzoquinol + S-Adenosyl-L-methionine -> S-Adenosyl-L-homocysteine + H+ + Ubiquinol-8  (cytosol)

6. 2-Octaprenylphenol hydroxylase (anaerobic) (OPHHX3)
   2-Octaprenylphenol + 2 ATP + 3 H2O + NAD+ -> 2-Octaprenyl-6-hydroxyphenol + 2 ADP + 3 H+ + NADH + 2 phosphate  (cytosol)